One subsystem of bin_10_unicycler (gzampieri/coco_paper), a genome-scale metabolic model of an organism or community that the file does not name: 79 reactions and 49 genes.
The model file names no subsystems; reactions are grouped by the subsystem or pathway that their identifiers have in BiGG, VMH, KEGG or MetaCyc, so a group may be only a fragment of its pathway.

1. 4-aminobenzoate synthase, EC 4.1.3.38
   4-amino-4-deoxychorismate → 4-Aminobenzoate + H+ + Pyruvate  (cytosol)
   Genes: bin_10_unicycler__4_126

2. Dihydropteroate synthase, EC 2.5.1.15
   4-Aminobenzoate + 6-hydroxymethyl-dihydropterin pyrophosphate → Dihydropteroate + Diphosphate  (cytosol)
   Genes: bin_10_unicycler__3_58

3. Dihydrofolate synthase, EC 6.3.2.17
   ATP + Dihydropteroate + L-Glutamate → ADP + 7,8-Dihydrofolate + H+ + Phosphate  (cytosol)
   Genes: bin_10_unicycler__3_58 or bin_10_unicycler__5_11

4. Dihydrofolate reductase, EC 1.5.1.3
   7,8-Dihydrofolate + H+ + NADPH ⇌ NADP+ + 5,6,7,8-Tetrahydrofolate  (cytosol)

5. 1-deoxy-D-xylulose 5-phosphate synthase, EC 2.2.1.7
   Glyceraldehyde 3-phosphate + H+ + Pyruvate → CO2 + 1-deoxy-D-xylulose 5-phosphate  (cytosol)
   Genes: bin_10_unicycler__6_123

6. 1-deoxy-D-xylulose reductoisomerase, EC 1.1.1.267
   1-deoxy-D-xylulose 5-phosphate + H+ + NADPH → 2-C-methyl-D-erythritol 4-phosphate + NADP+  (cytosol)
   Genes: bin_10_unicycler__6_16

7. 2-C-methyl-D-erythritol 4-phosphate cytidylyltransferase, EC 2.7.7.60
   2-C-methyl-D-erythritol 4-phosphate + CTP + H+ → 4-(cytidine 5'-diphospho)-2-C-methyl-D-erythritol + Diphosphate  (cytosol)

8. 4-(cytidine 5'-diphospho)-2-C-methyl-D-erythritol kinase, EC 2.7.1.148
   4-(cytidine 5'-diphospho)-2-C-methyl-D-erythritol + ATP → 2-phospho-4-(cytidine 5'-diphospho)-2-C-methyl-D-erythritol + ADP + H+  (cytosol)
   Genes: bin_10_unicycler__2_305

9. 2-C-methyl-D-erythritol 2,4-cyclodiphosphate synthase, EC 4.6.1.12
   2-phospho-4-(cytidine 5'-diphospho)-2-C-methyl-D-erythritol → 2-C-methyl-D-erythritol 2,4-cyclodiphosphate + CMP  (cytosol)
   Genes: bin_10_unicycler__9_59

10. Pyridoxine 5'-phosphate synthase
   1-deoxy-D-xylulose 5-phosphate + NAD+ + O-Phospho-4-hydroxy-L-threonine → CO2 + H+ + 2 H2O + NADH + Pyridoxine 5'-phosphate + Phosphate  (cytosol)
   Genes: bin_10_unicycler__2_251

11. Pyridoxine 5'-phosphate oxidase, EC 1.4.3.5
   O2 + Pyridoxine 5'-phosphate → Hydrogen peroxide + Pyridoxal 5'-phosphate  (cytosol)
   Genes: bin_10_unicycler__1_160

12. D-alanine transaminase
   D-Alanine + Pyridoxal 5'-phosphate → Pyridoxamine 5'-phosphate + Pyruvate  (cytosol)

13. Hypothetical enyme, EC 3.1.3.74
   H2O + Pyridoxamine 5'-phosphate → Phosphate + Pyridoxamine  (cytosol)
   Genes: bin_10_unicycler__2_71 or bin_10_unicycler__3_129

14. Pyridoxamine kinase, EC 2.7.1.35
   ATP + Pyridoxamine → ADP + H+ + Pyridoxamine 5'-phosphate  (cytosol)

15. Pyridoxamine 5'-phosphate oxidase, EC 1.4.3.5
   H2O + O2 + Pyridoxamine 5'-phosphate → Hydrogen peroxide + Ammonium + Pyridoxal 5'-phosphate  (cytosol)
   Genes: bin_10_unicycler__1_160

16. Pyridoxine 5-phosphate phosphatase, EC 3.1.3.74
   H2O + Pyridoxine 5'-phosphate → Phosphate + Pyridoxine  (cytosol)
   Genes: bin_10_unicycler__1_155 or bin_10_unicycler__2_71 or bin_10_unicycler__3_129

17. Pyridoxine kinase, EC 2.7.1.35
   ATP + Pyridoxine → ADP + H+ + Pyridoxine 5'-phosphate  (cytosol)

18. S-adenosylmethione:2-demthylmenaquinole methyltransferase (menaquinone 8), EC 2.1.1.163
   2-Demethylmenaquinol 8 + S-Adenosyl-L-methionine → S-Adenosyl-L-homocysteine + H+ + Menaquinol 8  (cytosol)
   Genes: bin_10_unicycler__14_9

19. Biotin synthase, EC 2.8.1.6
   Dethiobiotin + 2 Sulfur ⇌ Biotin + Hydrogen sulfide  (cytosol)

20. Cyclic pyranopterin monophosphate synthase, EC 4.1.99.18
   GTP + H2O → Cyclic pyranopterin monophosphate + Diphosphate  (cytosol)
   Genes: (bin_10_unicycler__2_32 and bin_10_unicycler__2_33) or (bin_10_unicycler__2_33 and bin_10_unicycler__4_203)

21. Molybdopterin synthase
   Cyclic pyranopterin monophosphate + Cu2+ + 2 MoaD Protein with thiocarboxylate → 5 H+ + 2 MoaD Protein with carboxylate + Molybdopterin  (cytosol)
   Genes: bin_10_unicycler__2_34

22. Molybdopterin synthase sulfurylase
   ATP + H+ + MoaD Protein with carboxylate → MoaD Protein with bound AMP + Diphosphate  (cytosol)
   Genes: bin_10_unicycler__3_109

23. MoaD sulfuration (nadh, assumed)
   IscS with bound sulfur + MoaD Protein with bound AMP + NADH → AMP + IscS sulfur acceptor protein + MoaD Protein with thiocarboxylate + NAD+  (cytosol)
   Genes: bin_10_unicycler__4_136

24. ISC Cysteine desulfuration
   L-Cysteine + IscS sulfur acceptor protein → L-Alanine + IscS with bound sulfur  (cytosol)
   Genes: bin_10_unicycler__4_136

25. ISC [2Fe-2S] regeneration
   [2Fe-1S] desulfurated iron-sulfur cluster + IscS with bound sulfur + IscU scaffold protein → 4 H+ + IscS sulfur acceptor protein + IscU with bound [2Fe-2S] cluster  (cytosol)
   Genes: bin_10_unicycler__4_135 or (bin_10_unicycler__4_135 and bin_10_unicycler__4_136)

26. ISC [2Fe-2S] Synthesis II
   FADH2 + 2 Fe2+ + 2 IscS with bound sulfur + IscU with bound [2Fe-2S] cluster → FAD + 6 H+ + 2 IscS sulfur acceptor protein + IscU with two bound [2Fe-2S] clusters  (cytosol)
   Genes: bin_10_unicycler__4_135 or (bin_10_unicycler__4_135 and bin_10_unicycler__4_136)

27. ISC [4Fe-4S] Reduction
   FADH2 + 2 H+ + IscU with two bound [2Fe-2S] clusters → FAD + IscU with bound [4Fe-4S] cluster  (cytosol)
   Genes: bin_10_unicycler__4_135 or (bin_10_unicycler__4_135 and bin_10_unicycler__4_136)

28. ISC [4Fe-4S] Transfer
   4 H+ + IscU with bound [4Fe-4S] cluster → [4Fe-4S] iron-sulfur cluster + IscU scaffold protein  (cytosol)
   Genes: bin_10_unicycler__4_135 or (bin_10_unicycler__4_135 and bin_10_unicycler__4_136)

29. Lipoate synthase
   [4Fe-4S] iron-sulfur cluster + 2 S-Adenosyl-L-methionine + H+ + NAD+ + Octanoate (protein bound) → [2Fe-2S] iron-sulfur cluster + 2 5'-Deoxyadenosine + 2 Fe2+ + Lipoate (protein bound) + 2 L-Methionine + NADH  (cytosol)

30. Biotin synthase
   [2Fe-2S] iron-sulfur cluster + S-Adenosyl-L-methionine + Dethiobiotin → [2Fe-1S] desulfurated iron-sulfur cluster + Biotin + 5'-Deoxyadenosine + H+ + L-Methionine  (cytosol)

31. 5'-deoxyadenosine nuclosidase
   5'-Deoxyadenosine + H2O → 5'-deoxyribose + Adenine  (cytosol)

32. ISC [2Fe-2S] Transfer
   4 H+ + IscU with bound [2Fe-2S] cluster → [2Fe-2S] iron-sulfur cluster + IscU scaffold protein  (cytosol)
   Genes: bin_10_unicycler__4_135 or (bin_10_unicycler__4_135 and bin_10_unicycler__4_136)

33. Molybdopterin adenylyltransferase, EC 2.7.7.75
   ATP + H+ + Molybdopterin → Adenylated molybdopterin + Diphosphate  (cytosol)
   Genes: bin_10_unicycler__2_34

34. Bis-molybdenum cofactor synthase
   Molybdenum cofactor + Adenylated molybdopterin → AMP + Bis-molybdenum cofactor + Cu2+  (cytosol)
   Genes: bin_10_unicycler__2_30 or bin_10_unicycler__2_31

35. Bis-molybdopterin guanine dinucleotide synthase (single GDP)
   Bis-molybdenum cofactor + GTP + H+ → Bis-molybdopterin mono-guanine dinucleotide + Diphosphate  (cytosol)
   Genes: bin_10_unicycler__3_122

36. Bis-molybdopterin guanine dinucleotide synthase
   Bis-molybdopterin mono-guanine dinucleotide + GTP + H+ → Bis-molybdopterin guanine dinucleotide + Diphosphate  (cytosol)
   Genes: bin_10_unicycler__3_122

37. Molybdenum cofactor synthase
   2 H+ + Molybdate + Adenylated molybdopterin → AMP + Cu2+ + H2O + Molybdenum cofactor  (cytosol)
   Genes: bin_10_unicycler__2_30 or bin_10_unicycler__2_31

38. 1-hydroxy-2-methyl-2-(E)-butenyl 4-diphosphate reductase (dmpp), EC 1.17.1.2
   H+ + 1-hydroxy-2-methyl-2-(E)-butenyl 4-diphosphate + NADH → Dimethylallyl diphosphate + H2O + NAD+  (cytosol)
   Genes: bin_10_unicycler__6_64

39. Dimethylallyltranstransferase, EC 2.5.1.1
   Dimethylallyl diphosphate + Isopentenyl diphosphate → Geranyl diphosphate + Diphosphate  (cytosol)
   Genes: bin_10_unicycler__6_126

40. Geranyltranstransferase, EC 2.5.1.10
   Geranyl diphosphate + Isopentenyl diphosphate → Farnesyl diphosphate + Diphosphate  (cytosol)
   Genes: bin_10_unicycler__6_126

41. Octaprenyl pyrophosphate synthase, EC 2.5.1.90
   Farnesyl diphosphate + 5 Isopentenyl diphosphate → All-trans-Octaprenyl diphosphate + 5 Diphosphate  (cytosol)

42. 1,4-dihydroxy-2-naphthoate octaprenyltransferase
   1,4-Dihydroxy-2-naphthoate + All-trans-Octaprenyl diphosphate → 2-Demethylmenaquinone 8 + CO2 + H+ + Diphosphate  (cytosol)

43. Undecaprenyl diphosphate synthase, EC 2.5.1, 2.5.1.31, 2.5.1.
   Farnesyl diphosphate + 8 Isopentenyl diphosphate → 8 Diphosphate + Undecaprenyl diphosphate  (cytosol)
   Genes: bin_10_unicycler__6_13

44. Erythrose 4-phosphate dehydrogenase, EC 1.2.1.72
   D-Erythrose 4-phosphate + H2O + NAD+ ⇌ 4-Phospho-D-erythronate + 2 H+ + NADH  (cytosol)
   Genes: bin_10_unicycler__1_254

45. Erythronate 4-phosphate (4per) dehydrogenase, EC 1.1.1.290
   4-Phospho-D-erythronate + NAD+ ⇌ H+ + NADH + 2-Oxo-3-hydroxy-4-phosphobutanoate  (cytosol)

46. O-Phospho-4-hydroxy-L-threonine:2-oxoglutarate aminotransferase, EC 2.6.1.52
   L-Glutamate + 2-Oxo-3-hydroxy-4-phosphobutanoate ⇌ 2-Oxoglutarate + O-Phospho-4-hydroxy-L-threonine  (cytosol)

47. 4-Hydroxy-L-threonine synthase, EC 4.2.3.1
   H2O + O-Phospho-4-hydroxy-L-threonine → 4-Hydroxy-L-threonine + Phosphate  (cytosol)
   Genes: bin_10_unicycler__7_24

48. 4-Hydroxy-L-threonine kinase, EC 2.7.1
   4-Hydroxy-L-threonine + ATP → ADP + H+ + O-Phospho-4-hydroxy-L-threonine  (cytosol)

49. GDP diphosphokinase, EC 2.7.6.5
   ATP + GDP → AMP + H+ + Guanosine 3',5'-bis(diphosphate)  (cytosol)
   Genes: bin_10_unicycler__4_146

50. Guanosine-3',5'-bis(diphosphate) 3'-diphosphatase, EC 3.1.7.2
   H2O + Guanosine 3',5'-bis(diphosphate) → GDP + Diphosphate  (cytosol)
   Genes: bin_10_unicycler__2_295

51. Glutathione oxidoreductase, EC 1.8.1.7
   Oxidized glutathione + H+ + NADPH ⇌ 2 Reduced glutathione + NADP+  (cytosol)

52. Glutathione hydralase (periplasmic), EC 3.4.19, 3.4.19.13
   Reduced glutathione + H2O → Cys-Gly + L-Glutamate  (periplasm)
   Genes: bin_10_unicycler__3_177

53. GTP cyclohydrolase I, EC 3.5.4.16
   GTP + H2O → 2-Amino-4-hydroxy-6-(erythro-1,2,3-trihydroxypropyl)dihydropteridine triphosphate + Formate + H+  (cytosol)
   Genes: bin_10_unicycler__5_130

54. Dihydroneopterin triphosphate pyrophosphatase, EC 3.6.1.67
   2-Amino-4-hydroxy-6-(erythro-1,2,3-trihydroxypropyl)dihydropteridine triphosphate + H2O → Dihydroneopterin monophosphate + H+ + Diphosphate  (cytosol)
   Genes: bin_10_unicycler__6_77 or bin_10_unicycler__9_23

55. Dihydroneopterin monophosphate dephosphorylase, EC 3.6.1.-
   Dihydroneopterin monophosphate + H2O → Dihydroneopterin + Phosphate  (cytosol)
   Genes: bin_10_unicycler__9_23

56. Dihydroneopterin aldolase reversible, EC 4.1.2.25
   Dihydroneopterin ⇌ 6-hydroxymethyl dihydropterin + Glycolaldehyde  (cytosol)
   Genes: bin_10_unicycler__6_63

57. 6-hydroxymethyl-dihydropterin pyrophosphokinase, EC 2.7.6.3
   6-hydroxymethyl dihydropterin + ATP → 6-hydroxymethyl-dihydropterin pyrophosphate + AMP + H+  (cytosol)
   Genes: bin_10_unicycler__7_22

58. GTP diphosphokinase, EC 2.7.6.5
   ATP + GTP → AMP + Guanosine 3'-diphosphate 5'-triphosphate + H+  (cytosol)
   Genes: bin_10_unicycler__4_146

59. Guanosine 3'-diphosphate 5'-triphosphate 3'-diphosphatase, EC 3.1.7.2
   Guanosine 3'-diphosphate 5'-triphosphate + H2O → GTP + Diphosphate  (cytosol)
   Genes: bin_10_unicycler__2_295

60. 1-hydroxy-2-methyl-2-(E)-butenyl 4-diphosphate reductase (ipdp), EC 1.17.1.2
   H+ + 1-hydroxy-2-methyl-2-(E)-butenyl 4-diphosphate + NADH → H2O + Isopentenyl diphosphate + NAD+  (cytosol)
   Genes: bin_10_unicycler__6_64

61. Lipoate-ATP adenylate transferase, EC 2.7.7.63
   ATP + Lipoate → Lipoyl-AMP + Diphosphate  (cytosol)
   Genes: bin_10_unicycler__2_252 or bin_10_unicycler__8_110

62. Lipoyl-adenylate protein ligase
   Lipoyl-AMP → AMP + Lipoate (protein bound)  (cytosol)
   Genes: bin_10_unicycler__2_252 or bin_10_unicycler__8_110

63. NAD diphosphatase, EC 3.6.1.9
   H2O + NAD+ → AMP + 2 H+ + NMN  (cytosol)
   Genes: bin_10_unicycler__1_180

64. NAD kinase, EC 2.7.1.23
   ATP + NAD+ → ADP + H+ + NADP+  (cytosol)
   Genes: bin_10_unicycler__6_121

65. NAD nucleosidase, EC 3.5.1.-
   H2O + NAD+ → ADPribose + H+ + Nicotinamide  (cytosol)

66. Nicotinamidase, EC 3.5.1.19
   H2O + Nicotinamide → Nicotinate + Ammonium  (cytosol)
   Genes: bin_10_unicycler__1_20

67. NAD synthase (nh3), EC 6.3.1.5
   ATP + Deamino-NAD+ + Ammonium → AMP + H+ + NAD+ + Diphosphate  (cytosol)
   Genes: bin_10_unicycler__8_36

68. Naphthoate synthase, EC 4.1.3.36
   O-Succinylbenzoyl-CoA → CoA + 1,4-Dihydroxy-2-naphthoate  (cytosol)

69. Octanoate non-lipoylated apo domain ligase
   ATP + H+ + Octanoate (n-C8:0) → AMP + Octanoate (protein bound) + Diphosphate  (cytosol)
   Genes: bin_10_unicycler__2_252 or bin_10_unicycler__8_110

70. Pantothenate kinase, EC 2.7.1.33
   ATP + (R)-Pantothenate → D-4'-Phosphopantothenate + ADP + H+  (cytosol)
   Genes: bin_10_unicycler__1_34 or bin_10_unicycler__4_125

71. Phosphopantothenate-cysteine ligase, EC 6.3.2.5
   D-4'-Phosphopantothenate + CTP + L-Cysteine → N-((R)-4-Phosphopantothenoyl)-L-cysteine + CMP + H+ + Diphosphate  (cytosol)
   Genes: bin_10_unicycler__4_7

72. Phosphopantothenoylcysteine decarboxylase, EC 4.1.1.36
   N-((R)-4-Phosphopantothenoyl)-L-cysteine + H+ → CO2 + Pantetheine 4'-phosphate  (cytosol)
   Genes: bin_10_unicycler__4_7

73. Pantetheine-phosphate adenylyltransferase, EC 2.7.7.3
   ATP + H+ + Pantetheine 4'-phosphate → Dephospho-CoA + Diphosphate  (cytosol)
   Genes: bin_10_unicycler__1_380

74. Dephospho-CoA kinase, EC 2.7.1.24
   ATP + Dephospho-CoA → ADP + CoA + H+  (cytosol)
   Genes: bin_10_unicycler__4_220

75. Riboflavin kinase, EC 2.7.1.26
   ATP + Riboflavin → ADP + FMN + H+  (cytosol)
   Genes: bin_10_unicycler__6_29

76. FMN adenylyltransferase, EC 2.7.7.2
   ATP + FMN + H+ → FAD + Diphosphate  (cytosol)
   Genes: bin_10_unicycler__6_29

77. FMN reductase, EC 1.5.1.42
   FMN + H+ + NADH → Reduced FMN + NAD+  (cytosol)
   Genes: bin_10_unicycler__1_29

78. Thiamine kinase, EC 2.7.1.89
   ATP + Thiamin → ADP + H+ + Thiamin monophosphate  (cytosol)

79. Thiamine-phosphate kinase, EC 2.7.4.16
   ATP + Thiamin monophosphate → ADP + Thiamine diphosphate  (cytosol)

Genes: bin_10_unicycler__7_24, bin_10_unicycler__4_126, bin_10_unicycler__14_9, bin_10_unicycler__2_30, bin_10_unicycler__2_31, bin_10_unicycler__3_122, bin_10_unicycler__2_305, bin_10_unicycler__2_32, bin_10_unicycler__2_33, bin_10_unicycler__4_203, bin_10_unicycler__3_58, bin_10_unicycler__5_11, bin_10_unicycler__6_63, bin_10_unicycler__6_126, bin_10_unicycler__6_64, bin_10_unicycler__9_23, bin_10_unicycler__6_77, bin_10_unicycler__4_220, bin_10_unicycler__6_16, bin_10_unicycler__6_123, bin_10_unicycler__1_254, bin_10_unicycler__6_29, bin_10_unicycler__1_29, bin_10_unicycler__4_146, bin_10_unicycler__2_295, bin_10_unicycler__3_177, bin_10_unicycler__5_130, bin_10_unicycler__7_22, bin_10_unicycler__2_71, bin_10_unicycler__3_129, bin_10_unicycler__4_135, bin_10_unicycler__4_136, bin_10_unicycler__2_252, bin_10_unicycler__8_110, bin_10_unicycler__9_59, bin_10_unicycler__2_34, bin_10_unicycler__3_109, bin_10_unicycler__1_180, bin_10_unicycler__6_121, bin_10_unicycler__8_36, bin_10_unicycler__1_20, bin_10_unicycler__1_160, bin_10_unicycler__2_251, bin_10_unicycler__1_155, bin_10_unicycler__1_34, bin_10_unicycler__4_125, bin_10_unicycler__4_7, bin_10_unicycler__1_380, bin_10_unicycler__6_13

Subsystem: Cofactor and Prosthetic Group Biosynthesis